# Phosphatidylcholine:ceramide cholinephosphotransferase 1 (gene SGMS1, UniProt Q86VZ5, HMDBP00775, locus 10q11.2); also called Medulla oblongata-derived protein, Protein Mob, Sphingomyelin synthase 1, Transmembrane protein 23 (part 10 of 12)

Organism: Homo sapiens

## Associated metabolites
PC(22:6(4Z,7Z,10Z,12E,16Z,19Z)-OH(14)/22:5(7Z,10Z,13Z,16Z,19Z)); PC(22:6(4Z,7Z,10Z,12E,16Z,19Z)-OH(14)/22:6(4Z,7Z,10Z,13Z,16Z,19Z)); PC(22:6(4Z,7Z,10Z,12E,16Z,19Z)-OH(14)/24:0); PC(22:6(4Z,7Z,10Z,12E,16Z,19Z)-OH(14)/24:1(15Z)); PC(22:6(4Z,7Z,10Z,12E,16Z,19Z)-OH(14)/2:0); PC(22:6(4Z,7Z,10Z,12E,16Z,19Z)-OH(14)/DiMe(11,3)); PC(22:6(4Z,7Z,10Z,12E,16Z,19Z)-OH(14)/DiMe(13,5)); PC(22:6(4Z,7Z,10Z,12E,16Z,19Z)-OH(14)/DiMe(9,3)); PC(22:6(4Z,7Z,10Z,12E,16Z,19Z)-OH(14)/DiMe(9,5)); PC(22:6(4Z,7Z,10Z,12E,16Z,19Z)-OH(14)/P-16:0); PC(22:6(4Z,7Z,10Z,12E,16Z,19Z)-OH(14)/P-18:0); PC(22:6(4Z,7Z,10Z,12E,16Z,19Z)-OH(14)/P-18:1(11Z)); PC(22:6(4Z,7Z,10Z,12E,16Z,19Z)-OH(14)/P-18:1(9Z)); PC(22:6(4Z,7Z,10Z,13E,15E,19Z)-OH(17)/14:0); PC(22:6(4Z,7Z,10Z,13E,15E,19Z)-OH(17)/14:1(9Z)); PC(22:6(4Z,7Z,10Z,13E,15E,19Z)-OH(17)/15:0); PC(22:6(4Z,7Z,10Z,13E,15E,19Z)-OH(17)/16:0); PC(22:6(4Z,7Z,10Z,13E,15E,19Z)-OH(17)/16:1(9Z)); PC(22:6(4Z,7Z,10Z,13E,15E,19Z)-OH(17)/17:0); PC(22:6(4Z,7Z,10Z,13E,15E,19Z)-OH(17)/18:0); PC(22:6(4Z,7Z,10Z,13E,15E,19Z)-OH(17)/18:1(11Z)); PC(22:6(4Z,7Z,10Z,13E,15E,19Z)-OH(17)/18:1(9Z)); PC(22:6(4Z,7Z,10Z,13E,15E,19Z)-OH(17)/18:2(9Z,12Z)); PC(22:6(4Z,7Z,10Z,13E,15E,19Z)-OH(17)/18:3(6Z,9Z,12Z)); PC(22:6(4Z,7Z,10Z,13E,15E,19Z)-OH(17)/18:3(9Z,12Z,15Z)); PC(22:6(4Z,7Z,10Z,13E,15E,19Z)-OH(17)/18:4(6Z,9Z,12Z,15Z)); PC(22:6(4Z,7Z,10Z,13E,15E,19Z)-OH(17)/20:0); PC(22:6(4Z,7Z,10Z,13E,15E,19Z)-OH(17)/20:1(11Z)); PC(22:6(4Z,7Z,10Z,13E,15E,19Z)-OH(17)/20:2(11Z,14Z)); PC(22:6(4Z,7Z,10Z,13E,15E,19Z)-OH(17)/20:3(5Z,8Z,11Z)); PC(22:6(4Z,7Z,10Z,13E,15E,19Z)-OH(17)/20:3(8Z,11Z,14Z)); PC(22:6(4Z,7Z,10Z,13E,15E,19Z)-OH(17)/20:4(5Z,8Z,11Z,14Z)); PC(22:6(4Z,7Z,10Z,13E,15E,19Z)-OH(17)/20:4(8Z,11Z,14Z,17Z)); PC(22:6(4Z,7Z,10Z,13E,15E,19Z)-OH(17)/20:5(5Z,8Z,11Z,14Z,17Z)); PC(22:6(4Z,7Z,10Z,13E,15E,19Z)-OH(17)/22:0); PC(22:6(4Z,7Z,10Z,13E,15E,19Z)-OH(17)/22:1(13Z)); PC(22:6(4Z,7Z,10Z,13E,15E,19Z)-OH(17)/22:2(13Z,16Z)); PC(22:6(4Z,7Z,10Z,13E,15E,19Z)-OH(17)/22:3(10Z,13Z,16Z)); PC(22:6(4Z,7Z,10Z,13E,15E,19Z)-OH(17)/22:4(7Z,10Z,13Z,16Z)); PC(22:6(4Z,7Z,10Z,13E,15E,19Z)-OH(17)/22:5(4Z,7Z,10Z,13Z,16Z)); PC(22:6(4Z,7Z,10Z,13E,15E,19Z)-OH(17)/22:5(7Z,10Z,13Z,16Z,19Z)); PC(22:6(4Z,7Z,10Z,13E,15E,19Z)-OH(17)/22:6(4Z,7Z,10Z,13Z,16Z,19Z)); PC(22:6(4Z,7Z,10Z,13E,15E,19Z)-OH(17)/24:0); PC(22:6(4Z,7Z,10Z,13E,15E,19Z)-OH(17)/24:1(15Z)); PC(22:6(4Z,7Z,10Z,13E,15E,19Z)-OH(17)/2:0); PC(22:6(4Z,7Z,10Z,13E,15E,19Z)-OH(17)/DiMe(11,3)); PC(22:6(4Z,7Z,10Z,13E,15E,19Z)-OH(17)/DiMe(11,5)); PC(22:6(4Z,7Z,10Z,13E,15E,19Z)-OH(17)/DiMe(13,5)); PC(22:6(4Z,7Z,10Z,13E,15E,19Z)-OH(17)/DiMe(9,3)); PC(22:6(4Z,7Z,10Z,13E,15E,19Z)-OH(17)/DiMe(9,5)); PC(22:6(4Z,7Z,10Z,13E,15E,19Z)-OH(17)/P-16:0); PC(22:6(4Z,7Z,10Z,13E,15E,19Z)-OH(17)/P-18:0); PC(22:6(4Z,7Z,10Z,13E,15E,19Z)-OH(17)/P-18:1(11Z)); PC(22:6(4Z,7Z,10Z,13E,15E,19Z)-OH(17)/P-18:1(9Z)); PC(22:6(4Z,7Z,10Z,13Z,16Z,19Z)/18:1(12Z)-2OH(9,10)); PC(22:6(4Z,7Z,10Z,13Z,16Z,19Z)/18:1(12Z)-O(9S,10R)); PC(22:6(4Z,7Z,10Z,13Z,16Z,19Z)/18:1(9Z)-O(12,13)); PC(22:6(4Z,7Z,10Z,13Z,16Z,19Z)/18:2(10E,12Z)+=O(9)); PC(22:6(4Z,7Z,10Z,13Z,16Z,19Z)/18:2(9Z,11E)+=O(13)); PC(22:6(4Z,7Z,10Z,13Z,16Z,19Z)/18:3(10,12,15)-OH(9)); PC(22:6(4Z,7Z,10Z,13Z,16Z,19Z)/18:3(9,11,15)-OH(13)); PC(22:6(4Z,7Z,10Z,13Z,16Z,19Z)/20:3(5Z,11Z,14Z)-O(8,9)); PC(22:6(4Z,7Z,10Z,13Z,16Z,19Z)/20:3(5Z,8Z,11Z)-O(14R,15S)); PC(22:6(4Z,7Z,10Z,13Z,16Z,19Z)/20:3(5Z,8Z,14Z)-O(11S,12R)); PC(22:6(4Z,7Z,10Z,13Z,16Z,19Z)/20:3(6,8,11)-OH(5)); PC(22:6(4Z,7Z,10Z,13Z,16Z,19Z)/20:3(8Z,11Z,14Z)-2OH(5,6)); PC(22:6(4Z,7Z,10Z,13Z,16Z,19Z)/20:3(8Z,11Z,14Z)-O(5,6)); PC(22:6(4Z,7Z,10Z,13Z,16Z,19Z)/20:4(5E,8Z,12Z,14Z)-OH(11R)); PC(22:6(4Z,7Z,10Z,13Z,16Z,19Z)/20:4(5Z,7E,11Z,14Z)-OH(9)); PC(22:6(4Z,7Z,10Z,13Z,16Z,19Z)/20:4(5Z,8Z,10E,14Z)-OH(12S)); PC(22:6(4Z,7Z,10Z,13Z,16Z,19Z)/20:4(5Z,8Z,11Z,13E)+=O(15)); PC(22:6(4Z,7Z,10Z,13Z,16Z,19Z)/20:4(5Z,8Z,11Z,13E)-OH(15S)); PC(22:6(4Z,7Z,10Z,13Z,16Z,19Z)/20:4(5Z,8Z,11Z,14Z)-OH(16R)); PC(22:6(4Z,7Z,10Z,13Z,16Z,19Z)/20:4(5Z,8Z,11Z,14Z)-OH(17)); PC(22:6(4Z,7Z,10Z,13Z,16Z,19Z)/20:4(5Z,8Z,11Z,14Z)-OH(18R)); PC(22:6(4Z,7Z,10Z,13Z,16Z,19Z)/20:4(5Z,8Z,11Z,14Z)-OH(19S)); PC(22:6(4Z,7Z,10Z,13Z,16Z,19Z)/20:4(5Z,8Z,11Z,14Z)-OH(20)); PC(22:6(4Z,7Z,10Z,13Z,16Z,19Z)/20:4(6E,8Z,11Z,13E)-2OH(5S,15S)); PC(22:6(4Z,7Z,10Z,13Z,16Z,19Z)/20:4(6E,8Z,11Z,14Z)+=O(5)); PC(22:6(4Z,7Z,10Z,13Z,16Z,19Z)/20:4(6E,8Z,11Z,14Z)-OH(5S)); PC(22:6(4Z,7Z,10Z,13Z,16Z,19Z)/20:4(6Z,8E,10E,14Z)-2OH(5S,12R)); PC(22:6(4Z,7Z,10Z,13Z,16Z,19Z)/20:4(7E,9E,11Z,13E)-3OH(5S,6R,15S)); PC(22:6(4Z,7Z,10Z,13Z,16Z,19Z)/20:4(8Z,11Z,14Z,17Z)-2OH(5S,6R)); PC(22:6(4Z,7Z,10Z,13Z,16Z,19Z)/20:5(5Z,8Z,10E,14Z,17Z)-OH(12)); PC(22:6(4Z,7Z,10Z,13Z,16Z,19Z)/20:5(5Z,8Z,11Z,14Z,16E)-OH(18)); PC(22:6(4Z,7Z,10Z,13Z,16Z,19Z)/20:5(5Z,8Z,11Z,14Z,16E)-OH(18R)); PC(22:6(4Z,7Z,10Z,13Z,16Z,19Z)/20:5(6E,8Z,11Z,14Z,17Z)-OH(5)); PC(22:6(4Z,7Z,10Z,13Z,16Z,19Z)/20:5(7Z,9Z,11E,13E,17Z)-3OH(5,6,15)); PC(22:6(4Z,7Z,10Z,13Z,16Z,19Z)/22:5(4Z,7Z,10Z,13Z,19Z)-O(16,17)); PC(22:6(4Z,7Z,10Z,13Z,16Z,19Z)/22:6(4Z,7Z,10Z,12E,16Z,19Z)-OH(14)); PC(22:6(4Z,7Z,10Z,13Z,16Z,19Z)/22:6(4Z,7Z,10Z,13E,15E,19Z)-OH(17)); PC(22:6(4Z,7Z,10Z,13Z,16Z,19Z)/22:6(4Z,7Z,11E,13Z,15E,19Z)-2OH(10S,17)); PC(22:6(4Z,7Z,10Z,13Z,16Z,19Z)/22:6(4Z,8Z,10Z,13Z,16Z,19Z)-OH(7)); PC(22:6(4Z,7Z,10Z,13Z,16Z,19Z)/22:6(5Z,7Z,10Z,13Z,16Z,19Z)-OH(4)); PC(22:6(4Z,7Z,10Z,13Z,16Z,19Z)/22:6(5Z,8E,10Z,13Z,15E,19Z)-2OH(7S, 17S)); PC(22:6(4Z,7Z,10Z,13Z,16Z,19Z)/5-iso PGF2VI); PC(22:6(4Z,7Z,10Z,13Z,16Z,19Z)/6 keto-PGF1alpha); PC(22:6(4Z,7Z,10Z,13Z,16Z,19Z)/LTE4); PC(22:6(4Z,7Z,10Z,13Z,16Z,19Z)/PGD1); PC(22:6(4Z,7Z,10Z,13Z,16Z,19Z)/PGD2); PC(22:6(4Z,7Z,10Z,13Z,16Z,19Z)/PGE1); PC(22:6(4Z,7Z,10Z,13Z,16Z,19Z)/PGE2); PC(22:6(4Z,7Z,10Z,13Z,16Z,19Z)/PGF1alpha); PC(22:6(4Z,7Z,10Z,13Z,16Z,19Z)/PGF2alpha); PC(22:6(4Z,7Z,10Z,13Z,16Z,19Z)/PGJ2); PC(22:6(4Z,7Z,10Z,13Z,16Z,19Z)/TXB2); PC(22:6(4Z,7Z,11E,13Z,15E,19Z)-2OH(10S,17)/14:0); PC(22:6(4Z,7Z,11E,13Z,15E,19Z)-2OH(10S,17)/14:1(9Z)); PC(22:6(4Z,7Z,11E,13Z,15E,19Z)-2OH(10S,17)/15:0); PC(22:6(4Z,7Z,11E,13Z,15E,19Z)-2OH(10S,17)/16:0); PC(22:6(4Z,7Z,11E,13Z,15E,19Z)-2OH(10S,17)/16:1(9Z)); PC(22:6(4Z,7Z,11E,13Z,15E,19Z)-2OH(10S,17)/17:0); PC(22:6(4Z,7Z,11E,13Z,15E,19Z)-2OH(10S,17)/18:0); PC(22:6(4Z,7Z,11E,13Z,15E,19Z)-2OH(10S,17)/18:1(11Z)); PC(22:6(4Z,7Z,11E,13Z,15E,19Z)-2OH(10S,17)/18:1(9Z)); PC(22:6(4Z,7Z,11E,13Z,15E,19Z)-2OH(10S,17)/18:2(9Z,12Z)); PC(22:6(4Z,7Z,11E,13Z,15E,19Z)-2OH(10S,17)/18:3(6Z,9Z,12Z)); PC(22:6(4Z,7Z,11E,13Z,15E,19Z)-2OH(10S,17)/18:3(9Z,12Z,15Z)); PC(22:6(4Z,7Z,11E,13Z,15E,19Z)-2OH(10S,17)/18:4(6Z,9Z,12Z,15Z)); PC(22:6(4Z,7Z,11E,13Z,15E,19Z)-2OH(10S,17)/20:0); PC(22:6(4Z,7Z,11E,13Z,15E,19Z)-2OH(10S,17)/20:1(11Z)); PC(22:6(4Z,7Z,11E,13Z,15E,19Z)-2OH(10S,17)/20:2(11Z,14Z)); PC(22:6(4Z,7Z,11E,13Z,15E,19Z)-2OH(10S,17)/20:3(5Z,8Z,11Z)); PC(22:6(4Z,7Z,11E,13Z,15E,19Z)-2OH(10S,17)/20:3(8Z,11Z,14Z)); PC(22:6(4Z,7Z,11E,13Z,15E,19Z)-2OH(10S,17)/20:4(5Z,8Z,11Z,14Z)); PC(22:6(4Z,7Z,11E,13Z,15E,19Z)-2OH(10S,17)/20:4(8Z,11Z,14Z,17Z)); PC(22:6(4Z,7Z,11E,13Z,15E,19Z)-2OH(10S,17)/20:5(5Z,8Z,11Z,14Z,17Z)); PC(22:6(4Z,7Z,11E,13Z,15E,19Z)-2OH(10S,17)/22:0); PC(22:6(4Z,7Z,11E,13Z,15E,19Z)-2OH(10S,17)/22:1(13Z)); PC(22:6(4Z,7Z,11E,13Z,15E,19Z)-2OH(10S,17)/22:2(13Z,16Z)); PC(22:6(4Z,7Z,11E,13Z,15E,19Z)-2OH(10S,17)/22:3(10Z,13Z,16Z)); PC(22:6(4Z,7Z,11E,13Z,15E,19Z)-2OH(10S,17)/22:4(7Z,10Z,13Z,16Z)); PC(22:6(4Z,7Z,11E,13Z,15E,19Z)-2OH(10S,17)/22:5(4Z,7Z,10Z,13Z,16Z)); PC(22:6(4Z,7Z,11E,13Z,15E,19Z)-2OH(10S,17)/22:5(7Z,10Z,13Z,16Z,19Z)); PC(22:6(4Z,7Z,11E,13Z,15E,19Z)-2OH(10S,17)/22:6(4Z,7Z,10Z,13Z,16Z,19Z)); PC(22:6(4Z,7Z,11E,13Z,15E,19Z)-2OH(10S,17)/24:0); PC(22:6(4Z,7Z,11E,13Z,15E,19Z)-2OH(10S,17)/24:1(15Z)); PC(22:6(4Z,7Z,11E,13Z,15E,19Z)-2OH(10S,17)/2:0); PC(22:6(4Z,7Z,11E,13Z,15E,19Z)-2OH(10S,17)/DiMe(11,3)); PC(22:6(4Z,7Z,11E,13Z,15E,19Z)-2OH(10S,17)/DiMe(11,5)); PC(22:6(4Z,7Z,11E,13Z,15E,19Z)-2OH(10S,17)/DiMe(13,5)); PC(22:6(4Z,7Z,11E,13Z,15E,19Z)-2OH(10S,17)/DiMe(9,3)); PC(22:6(4Z,7Z,11E,13Z,15E,19Z)-2OH(10S,17)/DiMe(9,5)); PC(22:6(4Z,7Z,11E,13Z,15E,19Z)-2OH(10S,17)/P-16:0); PC(22:6(4Z,7Z,11E,13Z,15E,19Z)-2OH(10S,17)/P-18:0); PC(22:6(4Z,7Z,11E,13Z,15E,19Z)-2OH(10S,17)/P-18:1(11Z)); PC(22:6(4Z,7Z,11E,13Z,15E,19Z)-2OH(10S,17)/P-18:1(9Z)); PC(22:6(4Z,8Z,10Z,13Z,16Z,19Z)-OH(7)/14:0); PC(22:6(4Z,8Z,10Z,13Z,16Z,19Z)-OH(7)/14:1(9Z)); PC(22:6(4Z,8Z,10Z,13Z,16Z,19Z)-OH(7)/15:0); PC(22:6(4Z,8Z,10Z,13Z,16Z,19Z)-OH(7)/16:0); PC(22:6(4Z,8Z,10Z,13Z,16Z,19Z)-OH(7)/16:1(9Z)); PC(22:6(4Z,8Z,10Z,13Z,16Z,19Z)-OH(7)/17:0); PC(22:6(4Z,8Z,10Z,13Z,16Z,19Z)-OH(7)/18:0); PC(22:6(4Z,8Z,10Z,13Z,16Z,19Z)-OH(7)/18:1(11Z)); PC(22:6(4Z,8Z,10Z,13Z,16Z,19Z)-OH(7)/18:1(9Z)); PC(22:6(4Z,8Z,10Z,13Z,16Z,19Z)-OH(7)/18:2(9Z,12Z)); PC(22:6(4Z,8Z,10Z,13Z,16Z,19Z)-OH(7)/18:3(6Z,9Z,12Z)); PC(22:6(4Z,8Z,10Z,13Z,16Z,19Z)-OH(7)/18:3(9Z,12Z,15Z)); PC(22:6(4Z,8Z,10Z,13Z,16Z,19Z)-OH(7)/18:4(6Z,9Z,12Z,15Z)); PC(22:6(4Z,8Z,10Z,13Z,16Z,19Z)-OH(7)/20:0); PC(22:6(4Z,8Z,10Z,13Z,16Z,19Z)-OH(7)/20:1(11Z)); PC(22:6(4Z,8Z,10Z,13Z,16Z,19Z)-OH(7)/20:2(11Z,14Z)); PC(22:6(4Z,8Z,10Z,13Z,16Z,19Z)-OH(7)/20:3(5Z,8Z,11Z)); PC(22:6(4Z,8Z,10Z,13Z,16Z,19Z)-OH(7)/20:3(8Z,11Z,14Z)); PC(22:6(4Z,8Z,10Z,13Z,16Z,19Z)-OH(7)/20:4(5Z,8Z,11Z,14Z)); PC(22:6(4Z,8Z,10Z,13Z,16Z,19Z)-OH(7)/20:4(8Z,11Z,14Z,17Z)); PC(22:6(4Z,8Z,10Z,13Z,16Z,19Z)-OH(7)/20:5(5Z,8Z,11Z,14Z,17Z)); PC(22:6(4Z,8Z,10Z,13Z,16Z,19Z)-OH(7)/22:0); PC(22:6(4Z,8Z,10Z,13Z,16Z,19Z)-OH(7)/22:1(13Z)); PC(22:6(4Z,8Z,10Z,13Z,16Z,19Z)-OH(7)/22:2(13Z,16Z)); PC(22:6(4Z,8Z,10Z,13Z,16Z,19Z)-OH(7)/22:3(10Z,13Z,16Z)); PC(22:6(4Z,8Z,10Z,13Z,16Z,19Z)-OH(7)/22:4(7Z,10Z,13Z,16Z)); PC(22:6(4Z,8Z,10Z,13Z,16Z,19Z)-OH(7)/22:5(4Z,7Z,10Z,13Z,16Z)); PC(22:6(4Z,8Z,10Z,13Z,16Z,19Z)-OH(7)/22:5(7Z,10Z,13Z,16Z,19Z)); PC(22:6(4Z,8Z,10Z,13Z,16Z,19Z)-OH(7)/22:6(4Z,7Z,10Z,13Z,16Z,19Z)); PC(22:6(4Z,8Z,10Z,13Z,16Z,19Z)-OH(7)/24:0); PC(22:6(4Z,8Z,10Z,13Z,16Z,19Z)-OH(7)/24:1(15Z)); PC(22:6(4Z,8Z,10Z,13Z,16Z,19Z)-OH(7)/2:0); PC(22:6(4Z,8Z,10Z,13Z,16Z,19Z)-OH(7)/DiMe(11,3)); PC(22:6(4Z,8Z,10Z,13Z,16Z,19Z)-OH(7)/DiMe(11,5)); PC(22:6(4Z,8Z,10Z,13Z,16Z,19Z)-OH(7)/DiMe(13,5)); PC(22:6(4Z,8Z,10Z,13Z,16Z,19Z)-OH(7)/DiMe(9,3)); PC(22:6(4Z,8Z,10Z,13Z,16Z,19Z)-OH(7)/DiMe(9,5)); PC(22:6(4Z,8Z,10Z,13Z,16Z,19Z)-OH(7)/P-16:0); PC(22:6(4Z,8Z,10Z,13Z,16Z,19Z)-OH(7)/P-18:0); PC(22:6(4Z,8Z,10Z,13Z,16Z,19Z)-OH(7)/P-18:1(11Z)); PC(22:6(4Z,8Z,10Z,13Z,16Z,19Z)-OH(7)/P-18:1(9Z)); PC(22:6(5Z,7Z,10Z,13Z,16Z,19Z)-OH(4)/14:0); PC(22:6(5Z,7Z,10Z,13Z,16Z,19Z)-OH(4)/14:1(9Z)); PC(22:6(5Z,7Z,10Z,13Z,16Z,19Z)-OH(4)/15:0); PC(22:6(5Z,7Z,10Z,13Z,16Z,19Z)-OH(4)/16:0); PC(22:6(5Z,7Z,10Z,13Z,16Z,19Z)-OH(4)/16:1(9Z)); PC(22:6(5Z,7Z,10Z,13Z,16Z,19Z)-OH(4)/17:0); PC(22:6(5Z,7Z,10Z,13Z,16Z,19Z)-OH(4)/18:0); PC(22:6(5Z,7Z,10Z,13Z,16Z,19Z)-OH(4)/18:1(11Z)); PC(22:6(5Z,7Z,10Z,13Z,16Z,19Z)-OH(4)/18:1(9Z)); PC(22:6(5Z,7Z,10Z,13Z,16Z,19Z)-OH(4)/18:2(9Z,12Z)); PC(22:6(5Z,7Z,10Z,13Z,16Z,19Z)-OH(4)/18:3(6Z,9Z,12Z)); PC(22:6(5Z,7Z,10Z,13Z,16Z,19Z)-OH(4)/18:3(9Z,12Z,15Z)); PC(22:6(5Z,7Z,10Z,13Z,16Z,19Z)-OH(4)/18:4(6Z,9Z,12Z,15Z)); PC(22:6(5Z,7Z,10Z,13Z,16Z,19Z)-OH(4)/20:0); PC(22:6(5Z,7Z,10Z,13Z,16Z,19Z)-OH(4)/20:1(11Z)); PC(22:6(5Z,7Z,10Z,13Z,16Z,19Z)-OH(4)/20:2(11Z,14Z)); PC(22:6(5Z,7Z,10Z,13Z,16Z,19Z)-OH(4)/20:3(5Z,8Z,11Z)); PC(22:6(5Z,7Z,10Z,13Z,16Z,19Z)-OH(4)/20:3(8Z,11Z,14Z)); PC(22:6(5Z,7Z,10Z,13Z,16Z,19Z)-OH(4)/20:4(5Z,8Z,11Z,14Z)); PC(22:6(5Z,7Z,10Z,13Z,16Z,19Z)-OH(4)/20:4(8Z,11Z,14Z,17Z)); PC(22:6(5Z,7Z,10Z,13Z,16Z,19Z)-OH(4)/20:5(5Z,8Z,11Z,14Z,17Z)); PC(22:6(5Z,7Z,10Z,13Z,16Z,19Z)-OH(4)/22:0); PC(22:6(5Z,7Z,10Z,13Z,16Z,19Z)-OH(4)/22:1(13Z)); PC(22:6(5Z,7Z,10Z,13Z,16Z,19Z)-OH(4)/22:2(13Z,16Z)); PC(22:6(5Z,7Z,10Z,13Z,16Z,19Z)-OH(4)/22:3(10Z,13Z,16Z)); PC(22:6(5Z,7Z,10Z,13Z,16Z,19Z)-OH(4)/22:4(7Z,10Z,13Z,16Z)); PC(22:6(5Z,7Z,10Z,13Z,16Z,19Z)-OH(4)/22:5(4Z,7Z,10Z,13Z,16Z)); PC(22:6(5Z,7Z,10Z,13Z,16Z,19Z)-OH(4)/22:5(7Z,10Z,13Z,16Z,19Z)); PC(22:6(5Z,7Z,10Z,13Z,16Z,19Z)-OH(4)/22:6(4Z,7Z,10Z,13Z,16Z,19Z)); PC(22:6(5Z,7Z,10Z,13Z,16Z,19Z)-OH(4)/24:0); PC(22:6(5Z,7Z,10Z,13Z,16Z,19Z)-OH(4)/24:1(15Z)); PC(22:6(5Z,7Z,10Z,13Z,16Z,19Z)-OH(4)/2:0); PC(22:6(5Z,7Z,10Z,13Z,16Z,19Z)-OH(4)/DiMe(11,3)); PC(22:6(5Z,7Z,10Z,13Z,16Z,19Z)-OH(4)/DiMe(11,5)); PC(22:6(5Z,7Z,10Z,13Z,16Z,19Z)-OH(4)/DiMe(13,5)); PC(22:6(5Z,7Z,10Z,13Z,16Z,19Z)-OH(4)/DiMe(9,3)); PC(22:6(5Z,7Z,10Z,13Z,16Z,19Z)-OH(4)/DiMe(9,5)); PC(22:6(5Z,7Z,10Z,13Z,16Z,19Z)-OH(4)/P-16:0); PC(22:6(5Z,7Z,10Z,13Z,16Z,19Z)-OH(4)/P-18:0); PC(22:6(5Z,7Z,10Z,13Z,16Z,19Z)-OH(4)/P-18:1(11Z)); PC(22:6(5Z,7Z,10Z,13Z,16Z,19Z)-OH(4)/P-18:1(9Z)); PC(22:6(5Z,8E,10Z,13Z,15E,19Z)-2OH(7S, 17S)/14:0); PC(22:6(5Z,8E,10Z,13Z,15E,19Z)-2OH(7S, 17S)/14:1(9Z)); PC(22:6(5Z,8E,10Z,13Z,15E,19Z)-2OH(7S, 17S)/15:0); PC(22:6(5Z,8E,10Z,13Z,15E,19Z)-2OH(7S, 17S)/16:0); PC(22:6(5Z,8E,10Z,13Z,15E,19Z)-2OH(7S, 17S)/16:1(9Z)); PC(22:6(5Z,8E,10Z,13Z,15E,19Z)-2OH(7S, 17S)/17:0); PC(22:6(5Z,8E,10Z,13Z,15E,19Z)-2OH(7S, 17S)/18:0); PC(22:6(5Z,8E,10Z,13Z,15E,19Z)-2OH(7S, 17S)/18:1(11Z)); PC(22:6(5Z,8E,10Z,13Z,15E,19Z)-2OH(7S, 17S)/18:1(9Z)); PC(22:6(5Z,8E,10Z,13Z,15E,19Z)-2OH(7S, 17S)/18:2(9Z,12Z)); PC(22:6(5Z,8E,10Z,13Z,15E,19Z)-2OH(7S, 17S)/18:3(6Z,9Z,12Z)); PC(22:6(5Z,8E,10Z,13Z,15E,19Z)-2OH(7S, 17S)/18:3(9Z,12Z,15Z)); PC(22:6(5Z,8E,10Z,13Z,15E,19Z)-2OH(7S, 17S)/18:4(6Z,9Z,12Z,15Z)); PC(22:6(5Z,8E,10Z,13Z,15E,19Z)-2OH(7S, 17S)/20:0); PC(22:6(5Z,8E,10Z,13Z,15E,19Z)-2OH(7S, 17S)/20:1(11Z)); PC(22:6(5Z,8E,10Z,13Z,15E,19Z)-2OH(7S, 17S)/20:2(11Z,14Z)); PC(22:6(5Z,8E,10Z,13Z,15E,19Z)-2OH(7S, 17S)/20:3(5Z,8Z,11Z)); PC(22:6(5Z,8E,10Z,13Z,15E,19Z)-2OH(7S, 17S)/20:3(8Z,11Z,14Z)); PC(22:6(5Z,8E,10Z,13Z,15E,19Z)-2OH(7S, 17S)/20:4(5Z,8Z,11Z,14Z)); PC(22:6(5Z,8E,10Z,13Z,15E,19Z)-2OH(7S, 17S)/20:4(8Z,11Z,14Z,17Z)); PC(22:6(5Z,8E,10Z,13Z,15E,19Z)-2OH(7S, 17S)/20:5(5Z,8Z,11Z,14Z,17Z)); PC(22:6(5Z,8E,10Z,13Z,15E,19Z)-2OH(7S, 17S)/22:0); PC(22:6(5Z,8E,10Z,13Z,15E,19Z)-2OH(7S, 17S)/22:1(13Z)); PC(22:6(5Z,8E,10Z,13Z,15E,19Z)-2OH(7S, 17S)/22:2(13Z,16Z)); PC(22:6(5Z,8E,10Z,13Z,15E,19Z)-2OH(7S, 17S)/22:3(10Z,13Z,16Z)); PC(22:6(5Z,8E,10Z,13Z,15E,19Z)-2OH(7S, 17S)/22:4(7Z,10Z,13Z,16Z)); PC(22:6(5Z,8E,10Z,13Z,15E,19Z)-2OH(7S, 17S)/22:5(4Z,7Z,10Z,13Z,16Z)); PC(22:6(5Z,8E,10Z,13Z,15E,19Z)-2OH(7S, 17S)/22:5(7Z,10Z,13Z,16Z,19Z)); PC(22:6(5Z,8E,10Z,13Z,15E,19Z)-2OH(7S, 17S)/22:6(4Z,7Z,10Z,13Z,16Z,19Z)); PC(22:6(5Z,8E,10Z,13Z,15E,19Z)-2OH(7S, 17S)/24:0); PC(22:6(5Z,8E,10Z,13Z,15E,19Z)-2OH(7S, 17S)/24:1(15Z)); PC(22:6(5Z,8E,10Z,13Z,15E,19Z)-2OH(7S, 17S)/2:0); PC(22:6(5Z,8E,10Z,13Z,15E,19Z)-2OH(7S, 17S)/DiMe(11,3)); PC(22:6(5Z,8E,10Z,13Z,15E,19Z)-2OH(7S, 17S)/DiMe(11,5)); PC(22:6(5Z,8E,10Z,13Z,15E,19Z)-2OH(7S, 17S)/DiMe(13,5)); PC(22:6(5Z,8E,10Z,13Z,15E,19Z)-2OH(7S, 17S)/DiMe(9,3)); PC(22:6(5Z,8E,10Z,13Z,15E,19Z)-2OH(7S, 17S)/DiMe(9,5)); PC(22:6(5Z,8E,10Z,13Z,15E,19Z)-2OH(7S, 17S)/P-16:0); PC(22:6(5Z,8E,10Z,13Z,15E,19Z)-2OH(7S, 17S)/P-18:0); PC(22:6(5Z,8E,10Z,13Z,15E,19Z)-2OH(7S, 17S)/P-18:1(11Z)); PC(22:6(5Z,8E,10Z,13Z,15E,19Z)-2OH(7S, 17S)/P-18:1(9Z)); PC(24:0/18:1(12Z)-2OH(9,10)); PC(24:0/18:1(12Z)-O(9S,10R)); PC(24:0/18:1(9Z)-O(12,13)); PC(24:0/18:2(10E,12Z)+=O(9)); PC(24:0/18:2(9Z,11E)+=O(13)); PC(24:0/18:3(10,12,15)-OH(9)); PC(24:0/18:3(9,11,15)-OH(13)); PC(24:0/20:3(5Z,11Z,14Z)-O(8,9)); PC(24:0/20:3(5Z,8Z,11Z)-O(14R,15S)); PC(24:0/20:3(5Z,8Z,14Z)-O(11S,12R)); PC(24:0/20:3(6,8,11)-OH(5)); PC(24:0/20:3(8Z,11Z,14Z)-2OH(5,6)); PC(24:0/20:3(8Z,11Z,14Z)-O(5,6)); PC(24:0/20:4(5E,8Z,12Z,14Z)-OH(11R)); PC(24:0/20:4(5Z,7E,11Z,14Z)-OH(9)); PC(24:0/20:4(5Z,8Z,10E,14Z)-OH(12S)); PC(24:0/20:4(5Z,8Z,11Z,13E)+=O(15)); PC(24:0/20:4(5Z,8Z,11Z,13E)-OH(15S)); PC(24:0/20:4(5Z,8Z,11Z,14Z)-OH(16R)); PC(24:0/20:4(5Z,8Z,11Z,14Z)-OH(17)); PC(24:0/20:4(5Z,8Z,11Z,14Z)-OH(18R)); PC(24:0/20:4(5Z,8Z,11Z,14Z)-OH(19S)); PC(24:0/20:4(5Z,8Z,11Z,14Z)-OH(20)); PC(24:0/20:4(6E,8Z,11Z,13E)-2OH(5S,15S)); PC(24:0/20:4(6E,8Z,11Z,14Z)+=O(5)); PC(24:0/20:4(6E,8Z,11Z,14Z)-OH(5S)); PC(24:0/20:4(6Z,8E,10E,14Z)-2OH(5S,12R)); PC(24:0/20:4(7E,9E,11Z,13E)-3OH(5S,6R,15S)); PC(24:0/20:4(8Z,11Z,14Z,17Z)-2OH(5S,6R)); PC(24:0/20:5(5Z,8Z,10E,14Z,17Z)-OH(12)); PC(24:0/20:5(5Z,8Z,11Z,14Z,16E)-OH(18)); PC(24:0/20:5(5Z,8Z,11Z,14Z,16E)-OH(18R)); PC(24:0/20:5(6E,8Z,11Z,14Z,17Z)-OH(5)); PC(24:0/20:5(7Z,9Z,11E,13E,17Z)-3OH(5,6,15)); PC(24:0/22:5(4Z,7Z,10Z,13Z,19Z)-O(16,17)); PC(24:0/22:6(4Z,7Z,10Z,12E,16Z,19Z)-OH(14)); PC(24:0/22:6(4Z,7Z,10Z,13E,15E,19Z)-OH(17)); PC(24:0/22:6(4Z,7Z,11E,13Z,15E,19Z)-2OH(10S,17)); PC(24:0/22:6(4Z,8Z,10Z,13Z,16Z,19Z)-OH(7)); PC(24:0/22:6(5Z,7Z,10Z,13Z,16Z,19Z)-OH(4)); PC(24:0/22:6(5Z,8E,10Z,13Z,15E,19Z)-2OH(7S, 17S)); PC(24:0/5-iso PGF2VI); PC(24:0/6 keto-PGF1alpha); PC(24:0/LTE4); PC(24:0/PGD1); PC(24:0/PGD2); PC(24:0/PGE1); PC(24:0/PGE2); PC(24:0/PGF1alpha); PC(24:0/PGF2alpha); PC(24:0/PGJ2); PC(24:0/TXB2); PC(24:1(15Z)/18:1(12Z)-2OH(9,10)); PC(24:1(15Z)/18:1(12Z)-O(9S,10R)); PC(24:1(15Z)/18:1(9Z)-O(12,13)); PC(24:1(15Z)/18:2(10E,12Z)+=O(9)); PC(24:1(15Z)/18:2(9Z,11E)+=O(13)); PC(24:1(15Z)/18:3(10,12,15)-OH(9)); PC(24:1(15Z)/18:3(9,11,15)-OH(13)); PC(24:1(15Z)/20:3(5Z,11Z,14Z)-O(8,9)); PC(24:1(15Z)/20:3(5Z,8Z,11Z)-O(14R,15S)); PC(24:1(15Z)/20:3(5Z,8Z,14Z)-O(11S,12R)); PC(24:1(15Z)/20:3(6,8,11)-OH(5)); PC(24:1(15Z)/20:3(8Z,11Z,14Z)-2OH(5,6)); PC(24:1(15Z)/20:3(8Z,11Z,14Z)-O(5,6)); PC(24:1(15Z)/20:4(5E,8Z,12Z,14Z)-OH(11R)); PC(24:1(15Z)/20:4(5Z,7E,11Z,14Z)-OH(9)); PC(24:1(15Z)/20:4(5Z,8Z,10E,14Z)-OH(12S)); PC(24:1(15Z)/20:4(5Z,8Z,11Z,13E)+=O(15)); PC(24:1(15Z)/20:4(5Z,8Z,11Z,13E)-OH(15S)); PC(24:1(15Z)/20:4(5Z,8Z,11Z,14Z)-OH(16R)); PC(24:1(15Z)/20:4(5Z,8Z,11Z,14Z)-OH(17)); PC(24:1(15Z)/20:4(5Z,8Z,11Z,14Z)-OH(18R)); PC(24:1(15Z)/20:4(5Z,8Z,11Z,14Z)-OH(19S)); PC(24:1(15Z)/20:4(5Z,8Z,11Z,14Z)-OH(20)); PC(24:1(15Z)/20:4(6E,8Z,11Z,13E)-2OH(5S,15S)); PC(24:1(15Z)/20:4(6E,8Z,11Z,14Z)+=O(5)); PC(24:1(15Z)/20:4(6E,8Z,11Z,14Z)-OH(5S)); PC(24:1(15Z)/20:4(6Z,8E,10E,14Z)-2OH(5S,12R)); PC(24:1(15Z)/20:4(7E,9E,11Z,13E)-3OH(5S,6R,15S)); PC(24:1(15Z)/20:4(8Z,11Z,14Z,17Z)-2OH(5S,6R)); PC(24:1(15Z)/20:5(5Z,8Z,10E,14Z,17Z)-OH(12)); PC(24:1(15Z)/20:5(5Z,8Z,11Z,14Z,16E)-OH(18)); PC(24:1(15Z)/20:5(5Z,8Z,11Z,14Z,16E)-OH(18R)); PC(24:1(15Z)/20:5(6E,8Z,11Z,14Z,17Z)-OH(5)); PC(24:1(15Z)/20:5(7Z,9Z,11E,13E,17Z)-3OH(5,6,15)); PC(24:1(15Z)/22:5(4Z,7Z,10Z,13Z,19Z)-O(16,17)); PC(24:1(15Z)/22:6(4Z,7Z,10Z,12E,16Z,19Z)-OH(14)); PC(24:1(15Z)/22:6(4Z,7Z,10Z,13E,15E,19Z)-OH(17)); PC(24:1(15Z)/22:6(4Z,7Z,11E,13Z,15E,19Z)-2OH(10S,17)); PC(24:1(15Z)/22:6(4Z,8Z,10Z,13Z,16Z,19Z)-OH(7)); PC(24:1(15Z)/22:6(5Z,7Z,10Z,13Z,16Z,19Z)-OH(4)); PC(24:1(15Z)/22:6(5Z,8E,10Z,13Z,15E,19Z)-2OH(7S, 17S)); PC(24:1(15Z)/5-iso PGF2VI); PC(24:1(15Z)/6 keto-PGF1alpha); PC(24:1(15Z)/LTE4); PC(24:1(15Z)/PGD1); PC(24:1(15Z)/PGD2); PC(24:1(15Z)/PGE1); PC(24:1(15Z)/PGE2); PC(24:1(15Z)/PGF1alpha); PC(24:1(15Z)/PGF2alpha); PC(24:1(15Z)/PGJ2); PC(24:1(15Z)/TXB2); PC(2:0/18:1(12Z)-2OH(9,10)); PC(2:0/18:1(12Z)-O(9S,10R)); PC(2:0/18:1(9Z)-O(12,13)); PC(2:0/18:2(10E,12Z)+=O(9)); PC(2:0/18:2(9Z,11E)+=O(13)); PC(2:0/18:3(10,12,15)-OH(9)); PC(2:0/18:3(9,11,15)-OH(13)); PC(2:0/20:3(5Z,11Z,14Z)-O(8,9)); PC(2:0/20:3(5Z,8Z,11Z)-O(14R,15S)); PC(2:0/20:3(5Z,8Z,14Z)-O(11S,12R)); PC(2:0/20:3(6,8,11)-OH(5)); PC(2:0/20:3(8Z,11Z,14Z)-2OH(5,6)); PC(2:0/20:3(8Z,11Z,14Z)-O(5,6)); PC(2:0/20:4(5E,8Z,12Z,14Z)-OH(11R)); PC(2:0/20:4(5Z,7E,11Z,14Z)-OH(9)); PC(2:0/20:4(5Z,8Z,10E,14Z)-OH(12S)); PC(2:0/20:4(5Z,8Z,11Z,13E)+=O(15)); PC(2:0/20:4(5Z,8Z,11Z,13E)-OH(15S)); PC(2:0/20:4(5Z,8Z,11Z,14Z)-OH(16R)); PC(2:0/20:4(5Z,8Z,11Z,14Z)-OH(17)); PC(2:0/20:4(5Z,8Z,11Z,14Z)-OH(18R)); PC(2:0/20:4(5Z,8Z,11Z,14Z)-OH(19S)); PC(2:0/20:4(5Z,8Z,11Z,14Z)-OH(20)); PC(2:0/20:4(6E,8Z,11Z,13E)-2OH(5S,15S)); PC(2:0/20:4(6E,8Z,11Z,14Z)+=O(5)); PC(2:0/20:4(6E,8Z,11Z,14Z)-OH(5S)); PC(2:0/20:4(6Z,8E,10E,14Z)-2OH(5S,12R)); PC(2:0/20:4(7E,9E,11Z,13E)-3OH(5S,6R,15S)); PC(2:0/20:4(8Z,11Z,14Z,17Z)-2OH(5S,6R)); PC(2:0/20:5(5Z,8Z,10E,14Z,17Z)-OH(12)); PC(2:0/20:5(5Z,8Z,11Z,14Z,16E)-OH(18)); PC(2:0/20:5(5Z,8Z,11Z,14Z,16E)-OH(18R)); PC(2:0/20:5(6E,8Z,11Z,14Z,17Z)-OH(5)); PC(2:0/20:5(7Z,9Z,11E,13E,17Z)-3OH(5,6,15)); PC(2:0/22:5(4Z,7Z,10Z,13Z,19Z)-O(16,17)); PC(2:0/22:6(4Z,7Z,10Z,12E,16Z,19Z)-OH(14)); PC(2:0/22:6(4Z,7Z,10Z,13E,15E,19Z)-OH(17)); PC(2:0/22:6(4Z,7Z,11E,13Z,15E,19Z)-2OH(10S,17)); PC(2:0/22:6(4Z,8Z,10Z,13Z,16Z,19Z)-OH(7)); PC(2:0/22:6(5Z,7Z,10Z,13Z,16Z,19Z)-OH(4)); PC(2:0/22:6(5Z,8E,10Z,13Z,15E,19Z)-2OH(7S, 17S)); PC(2:0/5-iso PGF2VI); PC(2:0/6 keto-PGF1alpha); PC(2:0/LTE4); PC(2:0/PGD1); PC(2:0/PGD2); PC(2:0/PGE1); PC(2:0/PGE2); PC(2:0/PGF1alpha); PC(2:0/PGF2alpha); PC(2:0/PGJ2); PC(2:0/TXB2); PC(5-iso PGF2VI/14:0); PC(5-iso PGF2VI/14:1(9Z)); PC(5-iso PGF2VI/15:0); PC(5-iso PGF2VI/16:0); PC(5-iso PGF2VI/16:1(9Z)); PC(5-iso PGF2VI/17:0); PC(5-iso PGF2VI/18:0); PC(5-iso PGF2VI/18:1(11Z)); PC(5-iso PGF2VI/18:1(9Z)); PC(5-iso PGF2VI/18:2(9Z,12Z)); PC(5-iso PGF2VI/18:3(6Z,9Z,12Z)); PC(5-iso PGF2VI/18:3(9Z,12Z,15Z)); PC(5-iso PGF2VI/18:4(6Z,9Z,12Z,15Z)); PC(5-iso PGF2VI/20:0); PC(5-iso PGF2VI/20:1(11Z)); PC(5-iso PGF2VI/20:2(11Z,14Z)); PC(5-iso PGF2VI/20:3(5Z,8Z,11Z)); PC(5-iso PGF2VI/20:3(8Z,11Z,14Z)); PC(5-iso PGF2VI/20:4(5Z,8Z,11Z,14Z)); PC(5-iso PGF2VI/20:4(8Z,11Z,14Z,17Z)); PC(5-iso PGF2VI/20:5(5Z,8Z,11Z,14Z,17Z)); PC(5-iso PGF2VI/22:0); PC(5-iso PGF2VI/22:1(13Z)); PC(5-iso PGF2VI/22:2(13Z,16Z)); PC(5-iso PGF2VI/22:3(10Z,13Z,16Z)); PC(5-iso PGF2VI/22:4(7Z,10Z,13Z,16Z)); PC(5-iso PGF2VI/22:5(4Z,7Z,10Z,13Z,16Z)); PC(5-iso PGF2VI/22:5(7Z,10Z,13Z,16Z,19Z)); PC(5-iso PGF2VI/22:6(4Z,7Z,10Z,13Z,16Z,19Z)); PC(5-iso PGF2VI/24:0); PC(5-iso PGF2VI/24:1(15Z)); PC(5-iso PGF2VI/2:0); PC(5-iso PGF2VI/DiMe(11,3)); PC(5-iso PGF2VI/DiMe(11,5)); PC(5-iso PGF2VI/DiMe(13,5)); PC(5-iso PGF2VI/DiMe(9,3)); PC(5-iso PGF2VI/DiMe(9,5)); PC(5-iso PGF2VI/P-16:0); PC(5-iso PGF2VI/P-18:0); PC(5-iso PGF2VI/P-18:1(11Z)); PC(5-iso PGF2VI/P-18:1(9Z)); PC(6 keto-PGF1alpha/14:0); PC(6 keto-PGF1alpha/14:1(9Z)); PC(6 keto-PGF1alpha/15:0); PC(6 keto-PGF1alpha/16:0); PC(6 keto-PGF1alpha/16:1(9Z)); PC(6 keto-PGF1alpha/17:0); PC(6 keto-PGF1alpha/18:0); PC(6 keto-PGF1alpha/18:1(11Z)); PC(6 keto-PGF1alpha/18:1(9Z)); PC(6 keto-PGF1alpha/18:2(9Z,12Z)); PC(6 keto-PGF1alpha/18:3(6Z,9Z,12Z)); PC(6 keto-PGF1alpha/18:3(9Z,12Z,15Z)); PC(6 keto-PGF1alpha/18:4(6Z,9Z,12Z,15Z))